Folate Metabolism in Lactiplantibacillus plantarum WCFS1
Subsystem of (lab-lplawcfs1)-(Lactobacillus_plantarum_WCFS1_includingChargeChemForm).seqplus (SystemsBioinformatics/metadraft), a genome-scale metabolic model of Lactiplantibacillus plantarum WCFS1. It holds 9 reactions and 14 genes.
The model file names no subsystems; reactions are grouped by the subsystem or pathway that their identifiers have in BiGG, VMH, KEGG or MetaCyc, so a group may be only a fragment of its pathway.

reaction | equation | compartment | EC | gene rule | PMID
2 amino 4 hydroxy 6 hydroxymethyldihydropteridine diphosphokinase | ATP + 2 Amino 4 hydroxy 6 hydroxymethyl 7 8 dihydropteridine => 2 Amino 4 hydroxy 6 hydroxymethyl 7 8 dihydropteridine diphosphate + H + AMP | cytosol | - | lp_3298 | -
TetrahydrofolateL glutamate gamma ligase ADP forming | L Glutamate + ATP + 5 6 7 8 Tetrahydrofolate <=> Phosphate + Tetrahydrofolyl Glu 2 + H + ADP | cytosol | 6.3.2.17 | lp_2321 or lp_3296 | -
methylenetetrahydrofolate reductase NADPH2 | 5 Methyltetrahydrofolate + Nicotinamide adenine dinucleotide phosphate <=> 5 10 Methylenetetrahydrofolate + 2 H + Nicotinamide adenine dinucleotide phosphate reduced | cytosol | - | PROTEIN_ASSOCIATION: SUBSYSTEM: S_Cofactor_and_Prosthetic_Group_BiosynthesisPROTEIN_CLASS: 1.5.1.20 | -
methylenetetrahydrofolate dehydrogenase NADP | 5 10 Methylenetetrahydrofolate + Nicotinamide adenine dinucleotide phosphate <=> Nicotinamide adenine dinucleotide phosphate reduced + 5 10 Methenyltetrahydrofolate | cytosol | 1.5.1.5 | lp_1599 | -
methenyltetrahydrofolate cyclohydrolase | H2O + 5 10 Methenyltetrahydrofolate <=> H + 10 Formyltetrahydrofolate | cytosol | 1.5.1.15, 3.5.4.9 | lp_1599 | -
5 formyltetrahydrofolate cyclo ligase | ATP + 5 Formyltetrahydrofolate => ADP + Phosphate + 5 10 Methenyltetrahydrofolate | cytosol | 6.3.3.2 | lp_1570 | -
dihydrofolate reductase | Nicotinamide adenine dinucleotide phosphate + 7 8 Dihydrofolate <=> Nicotinamide adenine dinucleotide phosphate reduced + Folate | cytosol | - | PROTEIN_ASSOCIATION: SUBSYSTEM: S_Vitamins__Cofactor_BiosynthesisPROTEIN_CLASS: 1.5.1.3 | -
formate tetrahydrofolate ligase | ATP + Formate + 5 6 7 8 Tetrahydrofolate => ADP + Phosphate + 10 Formyltetrahydrofolate | cytosol | - | lp_1779 | -
Glycolaldehyde dehydrogenase | H2O + Glycolaldehyde + Nicotinamide adenine dinucleotide => Glycolate + 2 H + Nicotinamide adenine dinucleotide reduced | cytosol | 1.2.1.21 | PROTEIN_ASSOCIATION: SUBSYSTEM: S_Central_MetabolismPROTEIN_CLASS: 1.2.1.21 | -

Genes: lp_3298, lp_2321, lp_3296, PROTEIN_ASSOCIATION:, SUBSYSTEM:, S_Cofactor_and_Prosthetic_Group_BiosynthesisPROTEIN_CLASS:, 1.5.1.20, lp_1570, S_Vitamins__Cofactor_BiosynthesisPROTEIN_CLASS:, 1.5.1.3, lp_1779, S_Central_MetabolismPROTEIN_CLASS:, 1.2.1.21, lp_1599